# Caprolactam degradation - Paraburkholderia phytofirmans OLGA172
KEGG pathway buz00930
Organism: Paraburkholderia phytofirmans OLGA172 (Prokaryotes > Bacteria > Betaproteobacteria > Paraburkholderia)
The steps and any description are KEGG's general ones. This genome's genes are matched to them by orthology.
Class: Metabolism > Xenobiotics biodegradation and metabolism

[Reactions]
epsilon-Caprolactone => 6-Hydroxyhexanoic acid. epsilon-Caprolactone + H2O <=> 6-Hydroxyhexanoic acid (R03751, EC 3.1.1.17, 3.1.1.83). Catalysed by gluconolactonase: AYM40_23365; epsilon-lactone hydrolase: AYM40_26740, AYM40_01900.
5-Carboxy-2-pentenoyl-CoA => (3S)-3-Hydroxyadipyl-CoA. 5-Carboxy-2-pentenoyl-CoA + H2O <=> (3S)-3-Hydroxyadipyl-CoA (R06942, EC 4.2.1.17). Catalysed by enoyl-CoA hydratase: AYM40_18225.
Cyclohexane => Cyclohexanol. Cyclohexane + Oxygen + NADH + H+ <=> Cyclohexanol + NAD+ + H2O (R06945, EC 1.14.15.3). Catalysed by alkane 1-monooxygenase: AYM40_27295.
